Reactions with no subsystem in Neobacillus jeddahensis
Subsystem of 1461580.3 (emmamglass/ProbioticsAndWomensHealth), a genome-scale metabolic model of Neobacillus jeddahensis. It holds 106 reactions and 230 genes.
Gene identifiers with a prefix, such as bts:Btus_2019, appear to be sequence matches in KEGG and can belong to other species.

reaction | equation | compartment | EC | gene rule | PMID
rxn31539_c: R07981_c | 4 H+ + 2 1,3,7-Trimethyluric acid + 2 H2O + 3 O2 -> 2 CO2 + 2 3,6,8-Trimethylallantoin + 2 H2O2 | cytosol | - | bts:Btus_2019 | -
rxn34626_c: (S)-2-Acetolactate pyruvate-lyase (carboxylating) | 2-Hydroxyethyl-ThPP + Pyruvate <-> TPP + (2S)-2-hydroxy-2-methyl-3-oxobutanoate | cytosol | 2.2.1.6 | nmk:CHR53_05760 or gst:HW35_13300 or baci:B1NLA3E_11275 | -
rxn31792_c: (S)-2-Aceto-2-hydroxybutanoate pyruvate-lyase (carboxylating) | 2-Oxobutyrate + 2-Hydroxyethyl-ThPP <-> 2-Aceto-2-hydroxybutanoate + TPP | cytosol | 2.2.1.6 | nmk:CHR53_05760 or gst:HW35_13300 or baci:B1NLA3E_11275 | -
rxn33391_c: 2-Acetolactate pyruvate-lyase (carboxylating) | Pyruvate + 2-Hydroxyethyl-ThPP <-> TPP + ALCTT | cytosol | 2.2.1.6 | nmk:CHR53_05760 or gst:HW35_13300 or baci:B1NLA3E_11275 | -
rxn26310_c: Pled | 2 GTP <-> 2 PPi + cdiGMP + 2 H+ | cytosol | 2.7.7.65 | kal:KALB_2852 or paco:AACT_2886 or mls:MSLAZ_1145 or nmv:NITMOv2_0315 or cale:FDN13_13375 or gba:J421_2715 or vim:GWK91_08130 or mzi:HWN40_09105 or nap:C3L23_05350 or gtl:EP073_00665 or nam:NAMH_1049 or mev:Metev_1159 or cdrk:B9W14_01885 or masw:AM586_12005 or eaa:I862_02625 or csq:CSCA_1944 or apai:APAC_0499 or bif:N288_19860 or dcb:C3Y92_03050 or din:Selin_1616 or bon:A361_26470 or gen:GM3709_847 or cbol:CGC65_22630 or mmaz:MmTuc01_3093 or hebr:AEBR_0662 or sphn:BV902_20090 or azt:TSH58p_28455 or arp:NIES39_J01280 or sua:Saut_0637 or tjr:TherJR_1765 or rca:Rcas_0743 or afl:Aflv_1936 or ots:OTBS_0330 or dgg:DGI_2473 or cpaf:C6V80_04745 or syj:D082_17190 or sus:Acid_4616 or nsa:Nitsa_1620 or kst:KSMBR1_1896 | -
rxn26073_c: Phosphodiesterase (Misleading) | H2O + cdiGMP <-> 5'-Phosphoguanylyl(3'->5')guanosine + H+ | cytosol | 3.1.4.52 | cro:ROD_15471 or sks:FCN78_13890 or gxl:H845_206 or gxl:H845_1457 or lbq:CKQ53_14005 | -
rxn31437_c: Nicotinate Nucleotide Pyrophosphate Phosphoribosyltransferase Carboxylating | 5 PRPP + 3 Quinolinate + H+ -> 13 CO + 3 Nicotinate ribonucleotide + 6 PPi | cytosol | - | gst:HW35_05000 | -
rxn31397_c: Methanol Hydrogen Peroxide Oxidoreductase | Methanol + H2O2 -> Formaldehyde + 2 H2O | cytosol | 1.11.1.21, 1.11.1.6, 1.11.1.7 | rsa:RSal33209_0845 or bthv:CQJ30_18780 or nmk:CHR53_11155 or meku:HUW50_12625 | -
rxn06741_c: Udp-N-Acetyl-D-Galactosamine:D-Glucuronyl-N-Acetyl-1,3-Beta-D-Galactosaminylproteoglycan Beta-1,4-N-Acetylgalactosaminyltransferase | D-Glucuronyl-N-acetyl-1,3-beta-D-galactosaminylproteoglycan + UDP-N-acetyl-D-galactosamine <-> N-Acetyl-beta-D-galactosaminyl-1,4-beta-D-glucuronyl-N-acetyl-1,3- beta-D-galactosaminylproteoglycan + UDP | cytosol | 2.4.1.175 | aym:YM304_30210 or this:HZT40_01845 | -
rxn32425_c: Cyanoglycoside glucohydrolase | Cyanoglycoside + H2O <-> Cyanohydrin + D-Glucose | cytosol | 3.2.1.21 | lxy:O159_27230 or noa:BKM31_32915 or mfol:DXT68_14260 | -
rxn29965_c: B-Galactosidase | Galactose + D-Glucose -> LACT + H2O | cytosol | 3.2.1.108, 3.2.1.23 | tsc:TSC_c19250 or gse:GT50_16490 or ttj:TTHB032 or grc:GI584_23245 | -
rxn37889_c: 1.3.1.10-RXN | Acyl-[acyl-carrier protein] + NADP <-> trans-2,3-Dehydroacyl-[acyl-carrier protein] + NADPH + H+ | cytosol | 1.3.1.10, 1.3.1.104, 1.3.1.39 | gst:HW35_15410 or gst:HW35_14250 | -
rxn06522_c: Monocarboxylic acid amide amidohydrolase | Monocarboxylic acid amide + H2O <-> Carboxylic acid + NH3 | cytosol | 3.5.1.4 | fbt:D770_25305 or lagg:B0E33_10030 or vei:Veis_0353 | -
rxn31394_c: Udp Glucose Nad 6 Oxidoreductase | UDP-glucose + H2O + NAD -> NADH + 4 H+ + UDPglucuronate | cytosol | - | bon:A361_15455 or str:Sterm_3094 or gst:HW35_08065 | -
rxn07241_c: Alpha-D-Glucuronate:N-Acetyl-Beta-D-Galactosaminyl-(1->4)-Beta-D-Glucuronosyl-Proteoglycan 3-Beta-Glucuronosyltransferase | N-Acetyl-beta-D-galactosaminyl-(1->4)-beta-D- glucuronosylproteoglycan + UDPglucuronate <-> beta-D-Glucuronosyl-(1->3)-N-acetyl-beta-D-galactosaminyl-(1->4)- beta-D-glucuronosylproteoglycan + UDP | cytosol | 2.4.1.226 | aym:YM304_30210 or this:HZT40_01845 | -
rxn32810_c: 3'(2'),5'-BISPHOSPHATE-NUCLEOTIDASE-RXN | Adenosine 3-5-bisphosphate + H2O -> Phosphate + AMP | cytosol | 3.1.3.7 | nth:Nther_0095 or pdh:B9T62_09705 or syi:SB49_06630 or gst:HW35_05730 or dat:HRM2_10850 | -
rxn02875_c: N-Acetylmuramoyl-Ala amidohydrolase | N-Acetylmuramoyl-Ala + H2O <-> N-Acetyl-D-muramoate + L-Alanine | cytosol | 3.5.1.28 | jda:BW727_100274 or psea:WY02_16350 or baci:B1NLA3E_19955 or bon:A361_19580 or bcy:Bcer98_3449 or psy:PCNPT3_02190 or stea:C0679_05030 or gst:HW35_10965 or vac:E4Z98_09110 or beo:BEH_26075 or vas:GT360_13010 or lfb:C1X05_15635 or nmk:CHR53_16540 or bcl:ABC1351 or bmyo:BG05_4820 or bck:BCO26_0377 or cbol:CGC65_22710 or bai:BAA_5501 or nmk:CHR53_22170 or ddh:Desde_3803 or cfm:BJL90_03590 or gst:HW35_01305 or roc:HF520_02550 or baci:B1NLA3E_09615 or btf:YBT020_15410 or gst:HW35_04890 | -
protein_rxn: Protein biosynthesis | 0.5 L-Alanine + 0.25 L-Arginine + 0.5 L-Asparagine + 0.5 L-Aspartate + 0.05 L-Cysteine + 0.25 L-Glutamine + 0.5 L-Glutamate + 0.5 Glycine + 0.05 L-Histidine + 0.5 L-Isoleucine + 0.5 L-Leucine + 0.5 L-Lysine + 0.25 L-Methionine + 0.5 L-Phenylalanine + 0.25 L-Proline + 0.5 L-Serine + 0.5 L-Threonine + 0.05 L-Tryptophan + 0.25 L-Tyrosine + 0.5 L-Valine + H2O + 20 ATP -> Protein biosynthesis + 20 ADP + 20 Phosphate | cytosol | - | - | -
biomass_GmNeg: Biomass Reaction | 0.4 Protein biosynthesis + 0.15 RNA transcription + 0.05 DNA replication + 0.05 Lipid + 0.2 Cofactor Pool + 20 H2O + 20 ATP -> Biomass + 20 ADP + 20 Phosphate | cytosol | - | - | -
rxn11663_c: 4-(phosphonooxy)threonine:NAD oxidoreductase | NAD + 4-(Phosphonooxy)-threonine -> NADH + CO2 + 3-Amino-2-oxopropyl phosphate | cytosol | 1.1.1.262 | rhj:HZY79_12550 | -
rxn15544_c: R05659 | 2-Inosose -> D-2,3-Diketo 4-deoxy-epi-inositol + H2O | cytosol | - | lua:D4A81_10290 or sxy:BE24_12975 or aalg:AREALGSMS7_04003 | -
rxn03372_c: ATP:adenylylsulfate 3'-phosphotransferase | ATP + Adenylylselenate <-> 3'-Phosphoadenylylselenate + ADP + H+ | cytosol | 2.7.1.25 | gur:Gura_3828 or fer:FNB15_04195 or rpc:RPC_4017 or pmob:HG718_01310 or siw:GH266_22315 or nmk:CHR53_11690 or oca:OCAR_7391 | -
rxn32605_c: dTDPglucose 4-epimerase | dTDPglucose <-> dTDP-galactose | cytosol | 5.1.3.2 | baco:OXB_0094 or ssyi:EKG83_15165 or bgd:bgla_2g26160 or nmk:CHR53_23790 or asc:ASAC_0064 or nmk:CHR53_24005 or fpn:ABE65_007420 or pbk:Back11_63570 or palg:HFP57_15710 | -
rxn01684_c: Purine-Nucleoside:Phosphate Ribosyltransferase | Purine + Ribose 1-phosphate -> Nebularine + Phosphate | cytosol | 2.4.2.1 | gst:HW35_02670 or gst:HW35_03695 | -
rxn33241_c: O3-Acetyl-L-serine acetate-lyase (adding hydrogen sulfide) | H2S2O3 + O-Acetyl-L-serine + trdrd <-> L-Cysteine + Acetate + H+ + Sulfite + trdox | cytosol | 2.5.1.47, 2.5.1.49 | bko:CKF48_03020 or pfla:Pflav_073950 or gst:HW35_06015 or nmk:CHR53_22765 or gst:HW35_10385 or toc:Toce_0711 or bph:Bphy_7479 | -
rxn00265_c: Citrate Oxaloacetate-Lyase (Forming Acetate From The Pro-S Carboxymethyl Group Of Citrate) | Citrate <-> Acetate + Oxaloacetate | cytosol | 4.1.3.6 | mbj:KQ51_00881 | -
rxn16317_c: acetate:[acyl-carrier-protein] ligase (AMP-forming) | ATP + Acetate + ACP <-> PPi + AMP + H+ + Acetyl-ACP | cytosol | 6.2.1.35 | - | -
rxn31408_c: Hydrogen Sulfide Nadp Oxidoreductase | 3 H2O + NADP + H2S <-> NADPH + 5 H+ + Sulfite | cytosol | - | bae:BATR1942_14675 or pasa:BAOM_0686 | -
rxn32907_c: O-Succinylhomoserine (Thiol)-Lyase | L-Cysteine + O-Succinyl-L-homoserine -> Succinate + H+ + Cystathionine | cytosol | 2.5.1.48 | nmk:CHR53_22360 or bmeg:BG04_5937 | -
rxn16485_c: UDP-glucose:ditrans,octacis-undecaprenyl-phosphate glucose phosphotransferase | (2Z,6Z,10Z,14Z,18Z,22Z,26Z,30Z,34E,38E)-3,7,11,15,19,23,27,31,35,39,43-undecamethyltetratetraconta-2,6,10,14,18,22,26,30,34,38,42-undecaen-1-yl phosphate + UDP-glucose <-> alpha-D-Glucopyranosyl-diphospho-ditrans,octacis-undecaprenol + UMP | cytosol | 2.7.8.31 | met:M446_4990 or bbet:F8237_29140 | -
rxn12059_c: Plastoquinol:oxidized-plastocyanin oxidoreductase | Plastoquinol-9 + 2 Oxidized plastocyanin <-> Plastoquinone A + 2 Reduced plastocyanin + 2 H+ | cytosol | 1.10.9.1 | scn:Solca_2003 or cpc:Cpar_1735 | -
rxn11995_c: Plastoquinol:oxidized-plastocyanin oxidoreductase | Plastoquinol-1 + 2 Oxidized plastocyanin <-> Plastoquinone-1 + 2 H+ + 2 Reduced plastocyanin | cytosol | 1.10.9.1 | scn:Solca_2003 or cpc:Cpar_1735 | -
rxn20161_c: Malate Oxidase | O2 + L-Malate -> H2O2 + Oxaloacetate | cytosol | 1.1.3.3 | bmet:BMMGA3_01925 | -
rxn16544_c: (3R)-3-hydroxyacyl-CoA hydro-lyase | (R)-3-Hydroxyacyl-CoA <-> H2O + trans-2-Enoyl-CoA | cytosol | 4.2.1.119 | naj:B1756_11370 or htu:Htur_2338 | -
rxn32956_c: 2-Propyn-1-al:NAD+ oxidoreductase | 2-Propyn-1-al + H2O + NAD <-> Propynoate + NADH + 2 H+ | cytosol | 1.2.1.3 | gtm:GT3921_00415 or bon:A361_12885 | -
rxn16334_c: menaquinol:O2 oxidoreductase (H+-transporting) | O2 + 2 Menaquinol <-> 2 H2O + 2 mql7 | cytosol | 1.10.3.12 | baci:B1NLA3E_08145 or bon:A361_13170 or bacq:DOE78_14970 or baci:B1NLA3E_08130 | -
rxn31228_c: Alpha-Amylase, Amy3, Putative / 1,4-Alpha-D-Glucan Glucanohydrolase, Putative | Starch <-> Dextrin | cytosol | 3.2.1.1 | afl:Aflv_2188 | -
rxn35454_c: (FeFe)-hydrogenase | 2 H+ + 2 Reducedferredoxin <-> 2 Oxidizedferredoxin + H2 | cytosol | 1.12.7.2, 1.12.99.- | atm:ANT_22050 or barc:AOA65_1904 or mfo:Metfor_0144 | -
rxn31312_c: 2-oxoglutarate synthase | CO2 + H+ + Succinyl-CoA + Reducedferredoxin <-> CoA + 2-Oxoglutarate + Oxidizedferredoxin | cytosol | 1.2.7.3 | hals:D7D81_14115 or bbev:BBEV_1414 or bse:Bsel_2158 or dru:Desru_3045 or nmk:CHR53_09920 or nmk:CHR53_09925 | -
rxn00671_c: 2-Methyl-3-oxopropanoate:NAD+ oxidoreductase (CoA-propanoylating) | 3-Oxo-2-methylpropanoate + NAD + CoA <-> NADH + CO2 + Propionyl-CoA | cytosol | 1.2.1.27 | gth:Geoth_2327 or gst:HW35_01145 | -
rxn15882_c: ATP:N-acetyl-D-glucosamine 1-phosphotransferase | ATP + N-Acetyl-beta-D-glucosamine <-> 2-acetamido-2-deoxy-1-O-phosphonato-alpha-D-glucopyranose + ADP + H+ | cytosol | 2.7.1.162 | smq:SinmeB_3143 or sgn:SGRA_0649 | -
rxn33497_c: Fructokinase | ATP + D-Fructose <-> ADP + H+ + D-fructose-6-phosphate | cytosol | 2.7.1.1, 2.7.1.4 | cthm:CFE_0367 or bacq:DOE78_23405 | -
rxn06429_c: NADH:(quinone-acceptor) oxidoreductase | Vitamin K + NADH + H+ <-> Reduced Vitamin K + NAD | cytosol | 1.6.5.2 | bmyo:BG05_2706 or pbd:PBOR_35095 or bmyc:DJ92_291 or pms:KNP414_04849 | -
rxn06817_c: (5-L-Glutamyl)-Peptide:Se-Methylselenocysteine 5-Glutamyltransferase | Se-Methylselenocysteine + (5-L-Glutamyl)-peptide <-> 5-L-Glutamyl-Se-methylselenocysteine + Peptide | cytosol | 2.3.2.2 | panc:E2636_01150 | -
rxn31675_c: gamma-glutamyltranspeptidase family protein | Leukotriene C4 + H2O <-> LTD4 + 2-Aminoglutaric acid | cytosol | 2.3.2.2 | panc:E2636_01150 | -
rxn31443_c: Gamma Glutamyl Beta Aminopropiononitrile Amidohydrolase | 2-Aminoglutaric acid + H+ + L-3-Cyanoalanine -> gamma-Glutamyl-3-aminopropiononitrile + H2O + CO2 | cytosol | - | panc:E2636_01150 | -
rxn31476_c: R05617_c | 14 Farnesylfarnesylgeraniol + 37 1-4-Dihydroxy-2-naphthoate <-> 27 CO2 + 14 PPi + 135 H+ + 47 2dmmq7 | cytosol | - | gst:HW35_06405 | -
rxn14399_c: N-acyl-L-homoserine-lactone lactonohydrolase | N-Acyl-L-homoserine lactone + H2O <-> N-Acyl-L-homoserine + H+ | cytosol | 3.1.1.81 | max:MMALV_16270 or sxy:BE24_10585 or iva:Isova_0276 | -
rxn16221_c: CTP:tRNA cytidylyltransferase | tRNA with a 3' cytidine + CTP <-> tRNA with a 3' CC + PPi + H+ | cytosol | 2.7.7.72 | gst:HW35_03230 or afu:AF_0410 or cni:Calni_0967 | -
rxn16223_c: ATP:tRNA adenylyltransferase | tRNA with a 3' CC + ATP <-> tRNA with a 3' CCA end + PPi + H+ | cytosol | 2.7.7.72 | gst:HW35_03230 or afu:AF_0410 or cni:Calni_0967 | -
rxn35355_c: Glucose 6-Phosphate Dehydrogenase (G6P-A) | NADP + 6-O-phosphonato-alpha-D-glucopyranose <-> NADPH + H+ + 6-phospho-D-glucono-1-5-lactone | cytosol | 1.1.1.49 | gst:HW35_03830 | -
rxn06485_c: tRNA-guanine:queuine tRNA-ribosyltransferase | Base Q + tRNA guanine <-> tRNA queuine + Guanine | cytosol | 2.4.2.29 | psf:PSE_3210 or gst:HW35_04950 | -
rxn34775_c: Melibiose Galactohydrolase (Glc-A) | H2O + Melibiose <-> Galactose + ALPHA-D-GLUCOSE | cytosol | - | nmk:CHR53_04115 | -
rxn02030_c: Acetaldehyde oxime hydro-lyase | Aldoxime <-> R-CN + H2O | cytosol | 4.99.1.5 | noh:G5V57_16060 | -
rxn03272_c: 4-Carboxy-4-hydroxy-2-oxoadipate hydro-lyase | 4-Carboxy-4-hydroxy-2-oxoadipate <-> 4-Carboxy-2-oxo-3-hexenedioate + H2O | cytosol | 4.2.1.80 | aja:AJAP_01980 | -
rxn34191_c: Acylphosphatase | H2O + 1,3-Bisphospho-D-glycerate -> Phosphate + H+ + 3-Phosphoglycerate | cytosol | 3.6.1.7 | jeh:EJN90_11790 | -
rxn15078_c: 6-Phospho-Beta-D-Glucosyl-(1->4)-D-Glucose 6-Phosphoglucohydrolase | cellobiose 6-phoshate + H2O <-> beta-D-Glucose + beta-D-Glucose 6-phosphate | cytosol | 3.2.1.86 | pkb:B4V02_13185 or prd:F7984_10545 or vil:CFK37_09690 | -
rxn15724_c: R08125 | Fructoselysine 6-phosphate + H2O <-> D-Lysine + beta-D-Glucose 6-phosphate | cytosol | 3.5.-.- | bcoh:BC6307_07395 | -
rxn35518_c: Aconitate Hydratase, Glyoxysome | Citrate <-> Isocitrate | cytosol | 4.2.1.3 | nmk:CHR53_12790 | -
rxn14132_c: [enzyme]-S-sulfanylcysteine:tRNA-uridine sulfurtransferase(ATP-hydrolysing) | tRNA uridine + C15812 + ATP <-> tRNA containing s2U + C15811 + PPi + AMP | cytosol | 2.8.1.4 | gst:HW35_04810 | -
rxn16581_c: GDP-mannose:D-Glc-beta-(1->4)-Glc-alpha-1-diphospho-ditrans,octacis-undecaprenol 3-alpha-mannosyltransferase | D-Glc-beta-(1->4)-Glc-alpha-1-diphospho-ditrans,octacis-undecaprenol + GDP-mannose <-> D-Man-alpha-(1->3)-D-Glc-beta-(1->4)-D-Glc-alpha-1-diphospho-ditrans,octacis-undecaprenol + GDP | cytosol | 2.4.1.252 | fes:HER31_17020 | -
rxn28381_c: Histidinol dehydrogenase | H2O + 2 NAD + L-Histidinol <-> 2 NADH + 3 H+ + L-Histidine | cytosol | 1.1.1.23 | nmk:CHR53_23210 or cdf:CD630_15820 | -
rxn03264_c: Atp:L-Selenomethione S-Adenosyltransferase | H2O + ATP + Selenomethionine <-> Se-Adenosylselenomethionine + Phosphate + PPi + H+ | cytosol | 2.5.1.6 | bif:N288_20220 | -
rxn02132_c: 7,8-Dihydrobiopterin:NADP+ oxidoreductase | 7,8-Dihydrobiopterin + NADP <-> Sepiapterin + NADPH + H+ | cytosol | 1.1.1.153 | age:AA314_02253 | -
rxn31528_c: Protein N6 Octanoyl Lysine Sulfur Sulfurtransferase | Protein N6-(octanoyl)lysine + S-Adenosyl-L-methionine + 2 S <-> L-Methionine + H+ + 5'-Deoxyadenosine + Protein N6-(lipoyl)lysine | cytosol | - | gst:HW35_07005 | -
rxn35539_c: Dihydrolipoyllysine-Residue (2-Methylpropanoyl)Transferase, Isovaleryl-Coa Forming | S-(3-Methylbutanoyl)-dihydrolipoamide + CoA <-> Dihydrolipoamide + Isovaleryl-CoA | cytosol | 2.3.1.168 | gst:HW35_03880 | -
rxn38078_c: Dihydrolipoamide Dehydrogenase | Dihydrolipoamide + NAD <-> NADH + H+ + Lipoamide | cytosol | 1.8.1.4 | nmk:CHR53_08905 or bacq:DOE78_19980 or gst:HW35_03895 | -
rxn38276_c: PYRUVATEDECARB-RXN | Lipoamide + Pyruvate + H+ -> S-Acetyldihydrolipoamide + CO2 | cytosol | 1.2.4.1 | lgo:JCM16774_1759 or bon:A361_08795 or bon:A361_08790 or lwd:JCM16777_0428 | -
rxn30541_c: 3-Methyl-2-Oxobutanoate:Lipoamide Oxidoreductase(Decarboxylating And Acceptor-2-Methylpropanoylating) | 3-Methyl-2-oxobutanoate + H+ + Lipoamide -> S-(2-Methylpropionyl)-dihydrolipoamide + CO2 | cytosol | 1.2.4.4 | gst:HW35_03885 or sta:STHERM_c19760 or nmk:CHR53_19415 | -
rxn31250_c: 2-oxoisovalerate dehydrogenase, putative / 3-methyl-2-oxobutanoate dehydrogenase, putative / branched-chain alpha-keto acid dehydrogenase E1 alpha subunit, putative | 2-Oxo-3-methylvalerate + H+ + Lipoamide <-> S-(2-Methylbutanoyl)-dihydrolipoamide + CO2 | cytosol | 1.2.4.4 | gst:HW35_03885 or sta:STHERM_c19760 or nmk:CHR53_19415 | -
rxn35537_c: Dihydrolipoyllysine-Residue (2-Methylpropanoyl)Transferase, 2-Methylbutanoyl-Coa Forming | CoA + S-(2-Methylbutanoyl)-dihydrolipoamide <-> 2-Methylbutyryl-CoA + Dihydrolipoamide | cytosol | 2.3.1.168 | gst:HW35_03880 | -
rxn15833_c: 2-dehydro-L-idonate:NADP+ 5-oxidoreductase | 2-Dehydro-D-galactonate + NADP <-> 2,5-diketo-D-gluconate + NADPH + H+ | cytosol | 1.1.1.274 | sfi:SFUL_6369 or kit:CFP65_6070 | -
rxn15875_c: acetyl-CoA:phosphinothricin N-acetyltransferase | L-2-Amino-4-(hydroxymethylphosphinyl)butanoate + Acetyl-CoA <-> N-Acetylphinothricin + CoA + H+ | cytosol | 2.3.1.183 | mmw:Mmwyl1_0488 | -
rxn03282_c: rxn03282 | 5beta-Cholestane-3alpha,7alpha,26-triol + NAD <-> NADH + H+ + 3alpha,7alpha-Dihydroxy-5beta-cholestan-26-al | cytosol | 1.1.1.1 | bmd:BMD_3612 or rpc:RPC_2974 or bxe:Bxe_B2518 | -
rxn33557_c: 3alpha,7alpha-Dihydroxy-5beta-cholestan-26-al:NAD+ oxidoreductase | 3alpha,7alpha-Dihydroxy-5beta-cholestan-26-al + H2O + NAD <-> 3alpha,7alpha-Dihydroxy-5beta-cholestanate + NADH + 2 H+ | cytosol | 1.2.1.3 | gtm:GT3921_00415 or bon:A361_12885 | -
rxn04051_c: precorrin-6Y C5,15-methyltransferase (decarboxylating) | Cobalt-precorrin 6B + 2 S-Adenosyl-L-methionine <-> Cobalt-precorrin 8 + CO2 + 2 S-Adenosyl-homocysteine + H+ | cytosol | 2.1.1.132 | mbn:Mboo_1230 | -
rxn10281_c: myristoyl-UDP-glucosyltransferase (monoglucosyl) | 1,2-Diacyl-sn-glycerol ditetradecanoyl + UDP-glucose <-> UDP + Monoglucosyl-1,2 dimyristoylglycerol | cytosol | - | - | -
lipid_rxn: Lipid composition | 0.005 Phosphatidylglycerophosphate ditetradecanoyl + 0.005 Phosphatidylglycerophosphate dihexadecanoyl + 0.005 Diglucosyl-1,2 dipalmitoylglycerol + 0.005 Diglucosyl-1,2 dimyristoylglycerol + 0.005 Monoglucosyl-1,2 dipalmitoylglycerol + 0.005 Monoglucosyl-1,2 dimyristoylglycerol + 0.005 Phosphatidylglycerol dioctadecanoyl -> Lipid | cytosol | - | - | -
rxn10272_c: myristoyl-UDP-glucosyltransferase (diglucosyl) | UDP-glucose + Monoglucosyl-1,2 dimyristoylglycerol <-> UDP + Diglucosyl-1,2 dimyristoylglycerol | cytosol | - | - | -
rxn08200_c: CDP-Diacylglycerol pyrophostatase (n-C14:0) | CDP-1,2-ditetradecanoylglycerol + H2O <-> CMP + H+ + 1,2-ditetradecanoyl-sn-glycerol 3-phosphate | cytosol | 3.6.1.26 | - | -
rxn08084_c: 1-tetradecanoyl-sn-glycerol 3-phosphate O-acyltransferase (n-C14:0) | 1-tetradecanoyl-sn-glycerol 3-phosphate + H+ + Myristoyl-ACP <-> 1,2-ditetradecanoyl-sn-glycerol 3-phosphate + ACP | cytosol | 2.3.1.51 | - | -
rxn08547_c: glycerol-3-phosphate acyltransferase (C14:0) | Glycerol-3-phosphate + Myristoyl-ACP <-> ACP + 1-tetradecanoyl-sn-glycerol 3-phosphate | cytosol | 2.3.1.15 | - | -
rxn08295_c: diacylglycerol kinase (n-C14:0) | ATP + 1,2-Diacyl-sn-glycerol ditetradecanoyl <-> ADP + 1,2-ditetradecanoyl-sn-glycerol 3-phosphate | cytosol | 2.7.1.107 | - | -
rxn18910_c: Sodium Pump | 3 Na+ [extracellular] + H2O [extracellular] + ATP [cytosol] + 2 K+ [extracellular] <-> 2 K+ [cytosol] + 3 Na+ [cytosol] + ADP [cytosol] + Phosphate [cytosol] + H+ [cytosol] | several | 3.6.3.9, 7.2.2.l | - | -
cofactor_rxn: Cofactor Pool | 0.005 BIOT + 0.005 PAN + 0.005 Pyridoxol + 0.005 Folate + 0.005 Nicotinamide + 0.005 ABEE + 0.005 Riboflavin + 0.005 Thiamin + 0.005 Co2+ + 0.005 Mn2+ + 0.005 Mg + 0.005 Na+ + 0.005 Ca2+ + 0.005 Fe2+ + 0.005 K+ + 0.005 Cl- + 0.005 Acetyl-CoA + 0.0005 CoA + 0.0005 FAD + 0.005 NAD + 0.005 NADH + 0.005 NADP + 0.005 NADPH + 0.005 ATP + 0.005 ADP + 0.5 Phosphate + 0.005 PPi + 0.005 GTP + 0.005 GDP -> Cofactor Pool | cytosol | - | - | -
rxn10106_c: Fatty acid oxidation (octadecanoate) | 8 NADH + PPi + AMP + 9 Acetyl-CoA + 9 H+ + 8 FADH2 -> 8 H2O + ATP + 8 NAD + 9 CoA + 8 FAD + ocdca | cytosol | - | - | -
rxn09128_c: Phospholipase A1 (phosphatidate, n-C18:0) (periplasm) | 1,2-dioctadecanoyl-sn-glycerol 3-phosphate + H2O <-> ocdca + 2-octadecanoyl-sn-glycerol 3-phosphate + H+ | cytosol | 3.1.1.32 | - | -
rxn08822_c: Lysophospholipase L2 (2-acylglycerophosphotidate, n-C18:0) | H2O + 2-octadecanoyl-sn-glycerol 3-phosphate <-> 2 H+ + Glycerol-3-phosphate + ocdca | cytosol | 3.1.1.5 | - | -
rxn09111_c: Phosphatidylglycerol synthase (n-C16:0) | CDP-1,2-dihexadecanoylglycerol + Glycerol-3-phosphate <-> CMP + Phosphatidylglycerophosphate dihexadecanoyl | cytosol | 2.7.8.5 | - | -
rxn08820_c: Lysophospholipase L2 (2-acylglycerophosphotidate, n-C16:0) | 2-hexadecanoyl-sn-glycerol 3-phosphate + H2O <-> 2 H+ + Glycerol-3-phosphate + Palmitate | cytosol | 3.1.1.5 | - | -
rxn09109_c: Phosphatidylglycerol synthase (n-C14:0) | Glycerol-3-phosphate + CDP-1,2-ditetradecanoylglycerol <-> CMP + Phosphatidylglycerophosphate ditetradecanoyl | cytosol | 2.7.8.5 | - | -
rxn09126_c: Phospholipase A1 (phosphatidate, n-C16:0) (periplasm) | H2O + 1,2-dihexadecanoyl-sn-glycerol 3-phosphate <-> H+ + Palmitate + 2-hexadecanoyl-sn-glycerol 3-phosphate | cytosol | 3.1.1.32 | - | -
rxn10104_c: Fatty acid oxidation (n-C16:0) | 7 NADH + PPi + AMP + 8 Acetyl-CoA + 8 H+ + 7 FADH2 -> 7 H2O + ATP + 7 NAD + 8 CoA + 7 FAD + Palmitate | cytosol | - | - | -
rxn08202_c: CDP-Diacylglycerol pyrophostatase (n-C16:0) | CDP-1,2-dihexadecanoylglycerol + H2O <-> 1,2-dihexadecanoyl-sn-glycerol 3-phosphate + CMP + H+ | cytosol | 3.6.1.26 | - | -
rxn34879_c: diacylglycerol kinase (n-C16:0) | ATP + 1,2-Diacyl-sn-glycerol dihexadecanoyl <-> ADP + 1,2-dihexadecanoyl-sn-glycerol 3-phosphate | cytosol | 2.7.1.107 | - | -
rxn10280_c: palmitoyl-UDP-glucosyltransferase (monoglucosyl) | 1,2-Diacyl-sn-glycerol dihexadecanoyl + UDP-glucose <-> UDP + Monoglucosyl-1,2 dipalmitoylglycerol | cytosol | - | - | -
rxn10271_c: palmitoyl-UDP-glucosyltransferase (diglucosyl) | UDP-glucose + Monoglucosyl-1,2 dipalmitoylglycerol <-> UDP + Diglucosyl-1,2 dipalmitoylglycerol | cytosol | - | - | -
rna_rxn: RNA transcription | 0.5 CTP + 0.5 UTP + 2 ATP + 0.5 GTP + H2O -> RNA transcription + 2 ADP + 2 Phosphate + PPi | cytosol | - | - | -
dna_rxn: DNA replication | dATP + 0.5 dCTP + TTP + 0.5 dGTP + 4 ATP + H2O -> DNA replication + 4 ADP + 4 Phosphate + PPi | cytosol | - | - | -
rxn06418_c: Hydrogen selenide:NADP+ oxidoreductase | 3 H2O + 3 NADPH + Selenide <-> 3 NADP + 10 H+ + Selenite | cytosol | 1.8.1.2 | - | -
rxn33884_c: Cytochrome C Oxidase | O2 + 4 H+ + 4 Cytochrome c2+ <-> 2 H2O + 4 Cytochrome c3+ | cytosol | 1.7.2.1, 1.9.3.1 | dex:HWD60_17585 or zal:AZF00_00090 or nmk:CHR53_18535 or gst:HW35_03030 or nmk:CHR53_09040 or gst:HW35_16095 or msv:Mesil_2021 or gst:HW35_16105 | -
rxn14173_c: Nitrite:(acceptor) oxidoreductase | H2O + Nitrite + 2 Cytochrome c3+ <-> Nitrate + 3 H+ + 2 Cytochrome c2+ | cytosol | 1.7.99.4 | nmk:CHR53_17895 or elp:P12B_c1661 or nmk:CHR53_17890 or nmk:CHR53_17880 or nmk:CHR53_05930 | -
rxn34708_c: biotin carboxylase | ATP + H2CO3 + Holo-[carboxylase] <-> Carboxybiotin-carboxyl-carrier protein + ADP + Phosphate + H+ | cytosol | 6.3.4.14 | nmk:CHR53_19515 or gst:HW35_16250 | -
rxn34705_c: Acetyl-Coa Carboxylase (Biotin-Dependent) | Acetyl-CoA + Carboxybiotin-carboxyl-carrier protein <-> Malonyl-CoA + Holo-[carboxylase] | cytosol | 6.4.1.2 | nmk:CHR53_21260 or gst:HW35_05695 | -
rxn08231_c: cardiolipin synthase (periplasmic, n-C18:0) | 2 Phosphatidylglycerol dioctadecanoyl <-> cardiolipin tetraoctadecanoyl + Glycerol | cytosol | - | - | -
rxn08224_c: cardiolipin hydrolase (periplasm, n-C18:0) | cardiolipin tetraoctadecanoyl + H2O <-> 1,2-dioctadecanoyl-sn-glycerol 3-phosphate + Phosphatidylglycerol dioctadecanoyl | cytosol | - | - | -

Genes: bts:Btus_2019, nmk:CHR53_05760, gst:HW35_13300, baci:B1NLA3E_11275, kal:KALB_2852, paco:AACT_2886, mls:MSLAZ_1145, nmv:NITMOv2_0315, cale:FDN13_13375, gba:J421_2715, vim:GWK91_08130, mzi:HWN40_09105, nap:C3L23_05350, gtl:EP073_00665, nam:NAMH_1049, mev:Metev_1159, cdrk:B9W14_01885, masw:AM586_12005, eaa:I862_02625, csq:CSCA_1944, apai:APAC_0499, bif:N288_19860, dcb:C3Y92_03050, din:Selin_1616, bon:A361_26470, gen:GM3709_847, cbol:CGC65_22630, mmaz:MmTuc01_3093, hebr:AEBR_0662, sphn:BV902_20090, azt:TSH58p_28455, arp:NIES39_J01280, sua:Saut_0637, tjr:TherJR_1765, rca:Rcas_0743, afl:Aflv_1936, ots:OTBS_0330, dgg:DGI_2473, cpaf:C6V80_04745, syj:D082_17190, sus:Acid_4616, nsa:Nitsa_1620, kst:KSMBR1_1896, gst:HW35_05000, rsa:RSal33209_0845, bthv:CQJ30_18780, nmk:CHR53_11155, meku:HUW50_12625, aym:YM304_30210, this:HZT40_01845, lxy:O159_27230, noa:BKM31_32915, mfol:DXT68_14260, gst:HW35_15410, gst:HW35_14250, cro:ROD_15471, sks:FCN78_13890, gxl:H845_206, gxl:H845_1457, lbq:CKQ53_14005, fbt:D770_25305, lagg:B0E33_10030, vei:Veis_0353, bon:A361_15455, str:Sterm_3094, gst:HW35_08065, nth:Nther_0095, pdh:B9T62_09705, syi:SB49_06630, gst:HW35_05730, dat:HRM2_10850, jda:BW727_100274, psea:WY02_16350, baci:B1NLA3E_19955, bon:A361_19580, bcy:Bcer98_3449, psy:PCNPT3_02190, stea:C0679_05030, gst:HW35_10965, vac:E4Z98_09110, beo:BEH_26075, vas:GT360_13010, lfb:C1X05_15635, nmk:CHR53_16540, bcl:ABC1351, bmyo:BG05_4820, bck:BCO26_0377, cbol:CGC65_22710, bai:BAA_5501, nmk:CHR53_22170, ddh:Desde_3803, cfm:BJL90_03590, gst:HW35_01305, roc:HF520_02550, baci:B1NLA3E_09615, btf:YBT020_15410, gst:HW35_04890, rhj:HZY79_12550, lua:D4A81_10290, sxy:BE24_12975, aalg:AREALGSMS7_04003, tsc:TSC_c19250, gse:GT50_16490, ttj:TTHB032, grc:GI584_23245, gur:Gura_3828, fer:FNB15_04195, rpc:RPC_4017, pmob:HG718_01310, siw:GH266_22315, nmk:CHR53_11690, oca:OCAR_7391, dex:HWD60_17585, zal:AZF00_00090, nmk:CHR53_18535, gst:HW35_03030, nmk:CHR53_09040, gst:HW35_16095, msv:Mesil_2021, gst:HW35_16105, baco:OXB_0094, ssyi:EKG83_15165, bgd:bgla_2g26160, nmk:CHR53_23790, asc:ASAC_0064, nmk:CHR53_24005, fpn:ABE65_007420, pbk:Back11_63570, palg:HFP57_15710, gst:HW35_02670, gst:HW35_03695, nmk:CHR53_17895, elp:P12B_c1661, nmk:CHR53_17890, nmk:CHR53_17880, nmk:CHR53_05930, bko:CKF48_03020, pfla:Pflav_073950, gst:HW35_06015, nmk:CHR53_22765, gst:HW35_10385, toc:Toce_0711, bph:Bphy_7479, lgo:JCM16774_1759, bon:A361_08795, bon:A361_08790, lwd:JCM16777_0428, met:M446_4990, bbet:F8237_29140, gst:HW35_03885, sta:STHERM_c19760, nmk:CHR53_19415, scn:Solca_2003, cpc:Cpar_1735, bmet:BMMGA3_01925, naj:B1756_11370, htu:Htur_2338, gtm:GT3921_00415, bon:A361_12885, baci:B1NLA3E_08145, bon:A361_13170, bacq:DOE78_14970, baci:B1NLA3E_08130, afl:Aflv_2188, atm:ANT_22050, barc:AOA65_1904, mfo:Metfor_0144, gth:Geoth_2327, gst:HW35_01145, nmk:CHR53_19515, gst:HW35_16250, hals:D7D81_14115, bbev:BBEV_1414, bse:Bsel_2158, dru:Desru_3045, nmk:CHR53_09920, nmk:CHR53_09925, smq:SinmeB_3143, sgn:SGRA_0649, cthm:CFE_0367, bacq:DOE78_23405, bmyo:BG05_2706, pbd:PBOR_35095, bmyc:DJ92_291, pms:KNP414_04849, panc:E2636_01150, nmk:CHR53_08905, bacq:DOE78_19980, gst:HW35_03895, gst:HW35_06405, max:MMALV_16270, sxy:BE24_10585, iva:Isova_0276, gst:HW35_03230, afu:AF_0410, cni:Calni_0967, gst:HW35_03830, psf:PSE_3210, gst:HW35_04950, nmk:CHR53_04115, nmk:CHR53_21260, gst:HW35_05695, noh:G5V57_16060, aja:AJAP_01980, jeh:EJN90_11790, nmk:CHR53_22360, bmeg:BG04_5937, pkb:B4V02_13185, prd:F7984_10545, vil:CFK37_09690, mbj:KQ51_00881, nmk:CHR53_12790, gst:HW35_04810, fes:HER31_17020, nmk:CHR53_23210, cdf:CD630_15820, bif:N288_20220, age:AA314_02253, gst:HW35_07005, gst:HW35_03880, sfi:SFUL_6369, kit:CFP65_6070, mmw:Mmwyl1_0488, bmd:BMD_3612, rpc:RPC_2974, bxe:Bxe_B2518, bae:BATR1942_14675, pasa:BAOM_0686, bcoh:BC6307_07395, mbn:Mboo_1230